Galactose metabolism in Lactobacillus brevis ATCC 367
Subsystem of AGORA 1.03 Lactobacillus brevis ATCC 367, a genome-scale metabolic model of Lactobacillus brevis ATCC 367. It holds 6 reactions and 6 genes.

1. b-galactosidase (LACZ), EC 3.2.1.108, 3.2.1.23
   H2O + Lactose -> D-Galactose + D-glucose  (cytosol)
   Genes: 387344.13.peg.2149 and 387344.13.peg.2150

2. Galactokinase (GALK)
   ATP + D-Galactose -> ADP + (2R,3R,4S,5R,6R)-3,4,5-trihydroxy-6-(hydroxymethyl)oxan-2-yl phosphate + H+  (cytosol)
   Genes: 387344.13.peg.1798

3. Galactose-1-Phosphate Uridylyltransferase (GALT), EC 2.7.7.10, 2.7.7.64
   (2R,3R,4S,5R,6R)-3,4,5-trihydroxy-6-(hydroxymethyl)oxan-2-yl phosphate + H+ + UTP <-> Diphosphate + UDP-D-galactose(2-)  (cytosol)
   Genes: 387344.13.peg.1796

4. UDPglucose 4-Epimerase (UDPG4E), EC 5.1.3.2
   UDPglucose <-> UDP-D-galactose(2-)  (cytosol)
   Genes: 387344.13.peg.1797

5. UDPglucose-Hexose-1-Phosphate Uridylyltransferase (UGLT), EC 2.7.7.12
   (2R,3R,4S,5R,6R)-3,4,5-trihydroxy-6-(hydroxymethyl)oxan-2-yl phosphate + UDPglucose <-> D-Glucose 1-phosphate + UDP-D-galactose(2-)  (cytosol)

6. UTP-Glucose-1-Phosphate Uridylyltransferase (GALU)
   D-Glucose 1-phosphate + H+ + UTP <-> Diphosphate + UDPglucose  (cytosol)
   Genes: 387344.13.peg.624